A KEGG organism pathway
Organism: Saltatorellus ferox Poly30
Genes are placed on KEGG's reference pathway by orthology. The organism may not use every step.
Only part of this genome's gene assignments is listed here.

Reactions:
- Fumarate <=> (S)-Malate. (S)-Malate <=> Fumarate + H2O (R01082, EC 4.2.1.2). Catalysed by fumarate hydratase, class II: fumC (Poly30_26190).
- Succinate <=> Succinyl-CoA. ATP + Succinate + CoA <=> ADP + Orthophosphate + Succinyl-CoA (R00405, EC 6.2.1.5). Catalysed by succinyl-CoA synthetase alpha subunit: sucD (Poly30_26340).
- L-Methionine <=> S-Adenosyl-L-methionine. Orthophosphate + Diphosphate + S-Adenosyl-L-methionine <=> ATP + L-Methionine + H2O (R00177, EC 2.5.1.6). Catalysed by S-adenosylmethionine synthetase: metK (Poly30_25990).
- 2-(Formamido)-N1-(5'-phosphoribosyl)acetamidine <=> Aminoimidazole ribotide. ATP + 2-(Formamido)-N1-(5'-phosphoribosyl)acetamidine <=> ADP + Orthophosphate + Aminoimidazole ribotide (R04208, EC 6.3.3.1). Catalysed by phosphoribosylformylglycinamidine cyclo-ligase: purM (Poly30_28930).
- GTP <=> 2,5-Diamino-6-(5-phospho-D-ribosylamino)pyrimidin-4(3H)-one. GTP + 4 H2O <=> Formate + 2,5-Diamino-6-(5-phospho-D-ribosylamino)pyrimidin-4(3H)-one + 2 Orthophosphate (R00425, EC 3.5.4.25). Catalysed by 3,4-dihydroxy 2-butanone 4-phosphate synthase / GTP cyclohydrolase II: ribBA (Poly30_05760).
- D-Ribulose 5-phosphate <=> L-3,4-Dihydroxybutan-2-one 4-phosphate. D-Ribulose 5-phosphate <=> L-3,4-Dihydroxybutan-2-one 4-phosphate + Formate (R07281, EC 4.1.99.12). Catalysed by 3,4-dihydroxy 2-butanone 4-phosphate synthase / GTP cyclohydrolase II: ribBA.
- 6,7-Dimethyl-8-(D-ribityl)lumazine <=> Riboflavin. 2 6,7-Dimethyl-8-(D-ribityl)lumazine <=> Riboflavin + 5-Amino-6-(1-D-ribitylamino)uracil (R00066, EC 2.5.1.9). Catalysed by riboflavin synthase: ribE (Poly30_21570).
- L-Citrulline + L-Aspartate <=> N-(L-Arginino)succinate. ATP + L-Citrulline + L-Aspartate <=> AMP + Diphosphate + N-(L-Arginino)succinate (R01954, EC 6.3.4.5). Catalysed by argininosuccinate synthase: argG (Poly30_47760).
- 7-Carboxy-7-carbaguanine <=> 7-Cyano-7-carbaguanine. 2 ATP + Ammonia + 7-Carboxy-7-carbaguanine <=> 2 AMP + 2 Diphosphate + 7-Cyano-7-carbaguanine (R09978, EC 6.3.4.20). Catalysed by 7-cyano-7-deazaguanine synthase: queC (Poly30_16930).
- Acetate <=> Acetyl-CoA. ATP + Acetate + CoA <=> AMP + Diphosphate + Acetyl-CoA (R00235, EC 6.2.1.1). Catalysed by acetyl-CoA synthetase: acsA (Poly30_48430).
- Orotate + 5-Phospho-alpha-D-ribose 1-diphosphate <=> Orotidine 5'-phosphate. Orotidine 5'-phosphate + Diphosphate <=> Orotate + 5-Phospho-alpha-D-ribose 1-diphosphate (R01870, EC 2.4.2.10). Catalysed by orotate phosphoribosyltransferase: pyrE (Poly30_17150).
- L-Threonine <=> 2-Oxobutanoate. L-Threonine <=> 2-Oxobutanoate + Ammonia (R00996, EC 4.3.1.19). Catalysed by threonine dehydratase: ilvA (Poly30_27540).
- dTMP <=> dTDP. ATP + dTMP <=> ADP + dTDP (R02094, EC 2.7.4.9). Catalysed by dTMP kinase: tmk_1 (Poly30_23500).
- Sedoheptulose 7-phosphate <=> D-glycero-beta-D-manno-Heptose 7-phosphate (R05645, EC 5.3.1.28). Catalysed by D-sedoheptulose 7-phosphate isomerase: gmhA (Poly30_55260).
- Precursor Z <=> Molybdopterin. Precursor Z + 2 Thiocarboxy-[sulfur-carrier protein] <=> Molybdopterin + 2 Sulfur-carrier protein (R09395, EC 2.8.1.12). Catalysed by MoaE-MoaD fusion protein: moaE1 (Poly30_25420).
- L-Serine <=> Pyruvate. L-Serine <=> Pyruvate + Ammonia (R00220, EC 4.3.1.19). Catalysed by threonine dehydratase: ilvA.
- Sulfate <=> Adenylyl sulfate. ATP + Sulfate <=> Diphosphate + Adenylyl sulfate (R00529, EC 2.7.7.4). Catalysed by sulfate adenylyltransferase subunit 2: cysD (Poly30_54050).
- UDP-alpha-D-galactose <=> UDP-glucose. UDP-glucose <=> UDP-alpha-D-galactose (R00291, EC 5.1.3.2). Catalysed by UDP-glucose 4-epimerase: galE_1 (Poly30_29180).
- Sedoheptulose 7-phosphate <=> D-glycero-alpha-D-manno-Heptose 7-phosphate (R09769, EC 5.3.1.28). Catalysed by D-sedoheptulose 7-phosphate isomerase: gmhA.
- Acetate <=> Acetyl adenylate. ATP + Acetate <=> Diphosphate + Acetyl adenylate (R00316, EC 6.2.1.1). Catalysed by acetyl-CoA synthetase: acsA.
- Acetyl adenylate <=> Acetyl-CoA. Acetyl adenylate + CoA <=> AMP + Acetyl-CoA (R00236, EC 6.2.1.1). Catalysed by acetyl-CoA synthetase: acsA.
- Itaconate <=> Itaconyl-CoA. ATP + Itaconate + CoA <=> ADP + Orthophosphate + Itaconyl-CoA (R02404, EC 6.2.1.5). Catalysed by succinyl-CoA synthetase alpha subunit: sucD.
- Guanine <=> GMP. GMP + Diphosphate <=> Guanine + 5-Phospho-alpha-D-ribose 1-diphosphate (R01229, EC 2.4.2.8). Catalysed by hypoxanthine phosphoribosyltransferase: hpt (Poly30_17660).
- Xanthine <=> Xanthosine 5'-phosphate. Xanthosine 5'-phosphate + Diphosphate <=> Xanthine + 5-Phospho-alpha-D-ribose 1-diphosphate (R02142, EC 2.4.2.8). Catalysed by hypoxanthine phosphoribosyltransferase: hpt.
- IMP <=> Hypoxanthine. IMP + Diphosphate <=> Hypoxanthine + 5-Phospho-alpha-D-ribose 1-diphosphate (R01132, EC 2.4.2.8). Catalysed by hypoxanthine phosphoribosyltransferase: hpt.
- dUDP <=> dUMP. ATP + dUMP <=> ADP + dUDP (R02098, EC 2.7.4.9). Catalysed by dTMP kinase: tmk_1.
- Propanoate <=> Propanoyl-CoA. ATP + Propanoate + CoA <=> AMP + Diphosphate + Propanoyl-CoA (R00925, EC 6.2.1.1, 6.2.1.17). Catalysed by acetyl-CoA synthetase: acsA; propionyl-CoA synthetase: acsA_3 (Poly30_48440).

Other genes on the map:
- atpA_1 (Poly30_22540): F-type H+/Na+-transporting ATPase subunit alpha [K02111; EC 7.1.2.2, 7.2.2.1]
- atpA_2 (Poly30_36380): F-type H+/Na+-transporting ATPase subunit alpha [K02111; EC 7.1.2.2, 7.2.2.1]

This pathway is Metabolic pathways - Saltatorellus ferox Poly30.
KEGG pathway sfeo01100
Class: Pathway map
